Path2Models BMID000000141949: Aflatoxin biosynthesis
Organism: Methanocaldococcus infernus (strain DSM 11812 / JCM 15783 / ME)
1 reaction and 1 gene.
The model assigns no subsystems; reactions are grouped by the KEGG pathway of their KEGG reaction, so a group may be only a fragment of its pathway. Arrows are two-way because the pipeline did not curate directions.

1. Acetyl-CoA:carbon-dioxide ligase (ADP-forming) (MNXR358_i), EC 6.4.1.2
   H(+) + malonyl-CoA(5-) + ADP + phosphate ⇌ acetyl-CoA(4-) + ATP + bicarbonate  (intracellular)
   Genes: METIN_RS02135